AGORA2 Staphylococcus aureus M0648: Biotin metabolism
Organism: Staphylococcus aureus M0648
4 reactions and 5 genes.

1. 8-amino-7-oxononanoate synthase, EC 2.3.1.47
   L-alanine + H+ + Pimeloyl-CoA ⇌ 8-Amino-7-oxononanoate + CO2 + CoA  (cytosol)

2. adenosylmethionine-8-amino-7-oxononanoate transaminase, EC 2.6.1.62
   8-Amino-7-oxononanoate + S-Adenosyl-L-methionine ⇌ S-Adenosyl-4-methylthio-2-oxobutanoate + 7,8-Diaminononanoate  (cytosol)
   Genes: 1213721.3.360.peg

3. biotin-carboxyl-carrier-protein:carbon-dioxide ligase (ADP-forming)
   Holocarboxylase (biotin covalent bound to Lys residue of apoC) + ATP + Bicarbonate → ADP + Carboxybiotin-carboxyl-carrier protein + H+ + phosphate  (cytosol)
   Genes: B457_RS14535 and B457_RS15150 and unknown gene and B457_RS15145

4. Biotin synthase, EC 2.8.1.6
   S-Adenosyl-L-methionine + Dethiobiotin + Sulfur → Biotin + 5-Deoxyadenosine + H+ + L-methionine  (cytosol)
   Genes: 1213721.3.359.peg

Genes: 1213721.3.360.peg, B457_RS14535, B457_RS15150, B457_RS15145, 1213721.3.359.peg